One subsystem of Bacteroides_carvme_arul (Aruldoss-Immanuel/Community_model), a genome-scale metabolic model of an organism or community that the file does not name: 31 reactions and 1 gene.
The model file names no subsystems; reactions are grouped by the subsystem or pathway that their identifiers have in BiGG, VMH, KEGG or MetaCyc, so a group may be only a fragment of its pathway.

1. 3 Hydroxyacyl ACPCoA Transacylase
   (R)-3-Hydroxyoctanoyl-[acyl-carrier protein] + CoA ⇌ Acyl carrier protein + (R)-Hydroxyoctanoyl-CoA  (cytosol)

2. 3 hydroxyacyl Coa dehydratase   3R  3 hydroxyoctanoyl CoA
   (R)-Hydroxyoctanoyl-CoA ⇌ H2O + Trans-Oct-2-enoyl-CoA  (cytosol)
   Genes: QMW86831_1

3. R 3 Hydroxyacid Acyl CoA Synthetase  C101
   3 Hydroxy 4Z decenic acid + ATP + CoA → 3 Hydroxy 4Z decenoyl CoA + AMP + Diphosphate  (cytosol)

4. 3 hydroxyacyl Coa dehydratase   R  3 hydroxy  4Z  decenyl CoA
   3 Hydroxy 4Z decenoyl CoA ⇌ 2 trans 4 cis decadienoyl CoA + H2O  (cytosol)
   Genes: QMW86831_1

5. 3 hydroxyacyl Coa dehydratase   3R  3 hydroxynonanoyl CoA
   3 Hydroxynonanoyl CoA ⇌ H2O + Nona 2 enoyl CoA  (cytosol)
   Genes: QMW86831_1

6. 3 hydroxyacyl Coa dehydratase   3R  3 hydroxyphenyldecanoyl CoA
   3 Hydroxyphenyldecanoyl CoA ⇌ H2O + Phenyl deca 2 enoyl CoA  (cytosol)
   Genes: QMW86831_1

7. 3 hydroxyacyl Coa dehydratase   3R  3 hydroxyphenylnonanoyl CoA
   3 Hydroxyphenylnonanoyl CoA ⇌ H2O + Phenyl nona 2 enoyl CoA  (cytosol)
   Genes: QMW86831_1

8. 3 hydroxyacyl Coa dehydratase   3R  3 hydroxyphenyloctanoyl CoA
   3 Hydroxyphenyloctanoyl CoA ⇌ H2O + Phenyl octa 2 enoyl CoA  (cytosol)
   Genes: QMW86831_1

9. 3 hydroxyacyl Coa dehydratase   3R  3 hydroxyphenylheptanoyl CoA
   3 Hydroxyphenylheptanoyl CoA ⇌ H2O + Phenyl hepta 2 enoyl CoA  (cytosol)
   Genes: QMW86831_1

10. 3 hydroxyacyl Coa dehydratase   3R  3 hydroxyphenylhexanoyl CoA
   3 Hydroxyphenylhexanoyl CoA ⇌ H2O + Phenyl hexa 2 enoyl CoA  (cytosol)
   Genes: QMW86831_1

11. 3 hydroxyacyl Coa dehydratase   3R  3 hydroxyphenylpentanoyl CoA
   3 Hydroxyphenylpentanoyl CoA ⇌ H2O + Phenyl pent 2 enoyl CoA  (cytosol)
   Genes: QMW86831_1

12. 3 hydroxyacyl Coa dehydratase   3R  3 hydroxyphenylbutanoyl CoA
   3 Hydroxyphenylbutanoyl CoA ⇌ H2O + 4 Phenyl but 2 enoyl CoA  (cytosol)
   Genes: QMW86831_1

13. 3 hydroxyacyl Coa dehydratase   3R  3 hydroxy 6 acetylthiohexanoyl CoA
   3 Hydroxy 6 acetylthiohexanoyl CoA ⇌ 6 acetylthiohex 2 enoyl CoA + H2O  (cytosol)
   Genes: QMW86831_1

14. 3 hydroxyacyl Coa dehydratase   3R  3 hydroxy 4 acetylthiobutanoyl CoA
   3 Hydroxy 4 acetylthiobutanyl CoA ⇌ 4 acetylthiobut 2 enoyl CoA + H2O  (cytosol)
   Genes: QMW86831_1

15. 3 hydroxyacyl Coa dehydratase   3R  3 hydroxy  7Z  tetradecenyl CoA
   (R)-3-hydroxy-cis-myristol-7-eoyl-CoA ⇌ H2O + Trans cis tetradeca 2 7 dienoyl CoA  (cytosol)
   Genes: QMW86831_1

16. 3 hydroxyacyl Coa dehydratase   3R  3 hydroxy  5Z  dodedecenyl CoA
   (R)-Hydroxydodecanoyl-5-en-CoA ⇌ Trans cis dodedeca 2 5 dienoyl CoA + H2O  (cytosol)
   Genes: QMW86831_1

17. 3 hydroxyacyl Coa dehydratase   3R  3 hydroxy  5Z  tetradecenyl CoA
   3 hydroxy 5Z tetradecenyl CoA ⇌ H2O + Trans cis tetradeca 2 5 dienoyl CoA  (cytosol)
   Genes: QMW86831_1

18. 3 hydroxyacyl Coa dehydratase   3R  3 hydroxy 5Z 8Z  tetradecedienyl CoA
   3 hydroxy 5Z 8Z tetradecedienyl CoA ⇌ H2O + Trans cis cis tetradec 2 5 8 trienoyl CoA  (cytosol)
   Genes: QMW86831_1

19. 3 hydroxyacyl Coa dehydratase   R  3 hydroxy  6Z  dodedecenyl CoA
   3 hydroxy 6Z dodedecenyl CoA ⇌ Trans cis dodedec 2 6 dienoyl CoA + H2O  (cytosol)
   Genes: QMW86831_1

20. 3 hydroxyacyl Coa dehydratase   3R  3 hydroxydodecanoyl CoA
   (R)-3-Hydroxydodecanoyl-CoA ⇌ Trans-Dodec-2-enoyl-CoA + H2O  (cytosol)
   Genes: QMW86831_1

21. 3 hydroxyacyl Coa dehydratase   3R  3 hydroxytetradecanoyl CoA
   (R)-3-hydroxytetradecanoyl-coa ⇌ H2O + Trans-Tetradec-2-enoyl-CoA  (cytosol)
   Genes: QMW86831_1

22. 3 hydroxyacyl Coa dehydratase   3R  3 hydroxyhexadecanoyl CoA
   3 Hydroxyhexadecanoyl CoA ⇌ H2O + Trans-Hexadec-2-enoyl-CoA  (cytosol)
   Genes: QMW86831_1

23. 3 hydroxyacyl Coa dehydratase   3R  3 hydroxypentanoyl CoA
   3 Hydroxpypentoyl CoA ⇌ H2O + Pent-2-enoyl-CoA  (cytosol)
   Genes: QMW86831_1

24. 3 hydroxyacyl Coa dehydratase   3R  3 hydroxyheptanoyl CoA
   3 Hydroxyheptanoyl CoA ⇌ H2O + Hep 2 enoyl CoA  (cytosol)
   Genes: QMW86831_1

25. R hydroxy acyl CoA thioesterase  C140
   (R)-3-hydroxytetradecanoyl-coa + H2O → 3 Hydroxytetradecanoic acid + CoA + H+  (cytosol)

26. R hydroxy acyl CoA thioesterase  C141
   (R)-3-hydroxy-cis-myristol-7-eoyl-CoA + H2O → 3 hydroxy cis myristol 7 en + CoA + H+  (cytosol)

27. R hydroxy acyl CoA thioesterase  C160
   3 Hydroxyhexadecanoyl CoA + H2O → 3 Hydroxyhexadecanoic acid + CoA + H+  (cytosol)

28. 3R  3 Hydroxyacyl CoANADP oxidoreductase, EC 1.1.1.36
   3-Oxodecanoyl-CoA + H+ + NADPH ⇌ (R)-Hydroxydecanoyl-CoA + NADP+  (cytosol)

29. 3 hydroxyacyl Coa dehydratase   3R  3 hydroxydecanoyl CoA
   (R)-Hydroxydecanoyl-CoA ⇌ Trans-Dec-2-enoyl-CoA + H2O  (cytosol)
   Genes: QMW86831_1

30. 3R  3 Hydroxyacyl CoANADP oxidoreductase, EC 1.1.1.36
   3-Oxohexanoyl-CoA + H+ + NADPH ⇌ (R)-Hydroxyhexanoyl-CoA + NADP+  (cytosol)

31. 3 hydroxyacyl Coa dehydratase   3R  3 hydroxyhexanoyl CoA
   (R)-Hydroxyhexanoyl-CoA ⇌ H2O + Trans-Hex-2-enoyl-CoA  (cytosol)
   Genes: QMW86831_1

Subsystem: PHAs Metabolism